FNEF8-bin_25_2_model_KBase_model (celawson87/reverseEcology): Glycine, serine and threonine metabolism
Organism: an organism or community that the file does not name
24 reactions and 37 genes.
The model file names no subsystems; reactions are grouped by the subsystem or pathway that their identifiers have in BiGG, VMH, KEGG or MetaCyc, so a group may be only a fragment of its pathway.

- ATP + L-Aspartate <-> ADP + 4-Phospho-L-aspartate in the cytosol_0. ATP:L-aspartate 4-phosphotransferase (EC 2.7.2.4), encoded by ((FNEF8-bin_25_2.CDS.6781 or FNEF8-bin_25_2.CDS.8019)) or ((FNEF8-bin_25_2.CDS.7014)).
- NADPH + H+ + 4-Phospho-L-aspartate -> NADP + Phosphate + L-Aspartate4-semialdehyde in the cytosol_0. L-Aspartate-4-semialdehyde:NADP+ oxidoreductase (phosphorylating) (EC 1.2.1.11), encoded by ((FNEF8-bin_25_2.CDS.8735)) or ((FNEF8-bin_25_2.CDS.8735)).
- NAD + L-Homoserine <-> NADH + H+ + L-Aspartate4-semialdehyde in the cytosol_0. L-Homoserine:NAD+ oxidoreductase (EC 1.1.1.3), encoded by ((FNEF8-bin_25_2.CDS.6851)) or ((FNEF8-bin_25_2.CDS.6851)).
- NADP + L-Homoserine <-> NADPH + H+ + L-Aspartate4-semialdehyde in the cytosol_0. L-Homoserine:NADP+ oxidoreductase (EC 1.1.1.3), encoded by ((FNEF8-bin_25_2.CDS.6851)) or ((FNEF8-bin_25_2.CDS.6851)).
- ATP + Glycerate <-> ADP + H+ + 3-Phosphoglycerate in the cytosol_0. ATP:(R)-glycerate 3-phosphotransferase (EC 2.7.1.31), encoded by FNEF8-bin_25_2.CDS.5990.
- NAD + 3-Phosphoglycerate <-> NADH + H+ + 3-Phosphonooxypyruvate in the cytosol_0. 3-Phospho-D-glycerate:NAD+ 2-oxidoreductase (EC 1.1.1.95), encoded by FNEF8-bin_25_2.CDS.7111.
- 2-Oxoglutarate + phosphoserine <-> L-Glutamate + 3-Phosphonooxypyruvate in the cytosol_0. 3-Phosphoserine:2-oxoglutarate aminotransferase (EC 2.6.1.52), encoded by FNEF8-bin_25_2.CDS.5597.
- H2O + phosphoserine -> Phosphate + L-Serine in the cytosol_0. O phospho L serine phosphohydrolase (EC 3.1.3.3), encoded by FNEF8-bin_25_2.CDS.7111.
- L-Serine -> NH3 + Pyruvate in the cytosol_0. L-serine ammonia-lyase (EC 4.2.1.13, 4.3.1.17, 4.3.1.19), encoded by (FNEF8-bin_25_2.CDS.8003) and (FNEF8-bin_25_2.CDS.6843).
- H2O + Glycine + 5-10-Methylenetetrahydrofolate <-> L-Serine + Tetrahydrofolate in the cytosol_0. 5,10-Methylenetetrahydrofolate:glycine hydroxymethyltransferase (EC 2.1.2.1), encoded by FNEF8-bin_25_2.CDS.8868.
- L-Serine + H+ + H2S <-> H2O + L-Cysteine in the cytosol_0. L serine hydro lyase adding hydrogen sulfide L cysteine forming (EC 4.2.1.22), encoded by FNEF8-bin_25_2.CDS.6360.
- L-Serine + Indoleglycerol phosphate -> H2O + L-Tryptophan + Glyceraldehyde3-phosphate in the cytosol_0. L serine hydro lyase adding 1 C indol 3 ylglycerol 3 phosphate L tryptophan and glyceraldehyde 3 phosphate forming (EC 4.2.1.20), encoded by ((FNEF8-bin_25_2.CDS.5449) and (FNEF8-bin_25_2.CDS.5448)) or ((FNEF8-bin_25_2.CDS.9186)).
- Tetrahydrofolate + S-Aminomethyldihydrolipoylprotein -> NH3 + 5-10-Methylenetetrahydrofolate + Dihydrolipolprotein in the cytosol_0. S aminomethyldihydrolipoylprotein 6S tetrahydrofolate aminomethyltransferase ammonia forming (EC 2.1.2.10), encoded by ((FNEF8-bin_25_2.CDS.7585) and (FNEF8-bin_25_2.CDS.7539)) or ((FNEF8-bin_25_2.CDS.8768)).
- NAD + Dihydrolipolprotein <-> NADH + H+ + Lipoylprotein in the cytosol_0. dihydrolipoylprotein:NAD+ oxidoreductase (EC 1.8.1.4), encoded by ((FNEF8-bin_25_2.CDS.5475 or FNEF8-bin_25_2.CDS.6859)) or ((FNEF8-bin_25_2.CDS.7539) and (FNEF8-bin_25_2.CDS.7039)) or ((FNEF8-bin_25_2.CDS.7539)).
- Glycine + H+ + Lipoylprotein -> CO2 + S-Aminomethyldihydrolipoylprotein in the cytosol_0. glycine lipoylprotein oxidoreductase decarboxylating and acceptor aminomethylating (EC 1.4.4.2), encoded by FNEF8-bin_25_2.CDS.7039.
- NADP + Choline <-> NADPH + H+ + Betaine aldehyde in the cytosol_0. rxn12191 (EC 1.1.1.-, 1.1.1.1), encoded by FNEF8-bin_25_2.CDS.9678 or FNEF8-bin_25_2.CDS.7944 or FNEF8-bin_25_2.CDS.7750 or FNEF8-bin_25_2.CDS.5526 or FNEF8-bin_25_2.CDS.5602.
- NAD + Choline <-> NADH + H+ + Betaine aldehyde in the cytosol_0. choline dehydrogenase (EC 1.1.1.1), encoded by ((FNEF8-bin_25_2.CDS.8212)) or ((FNEF8-bin_25_2.CDS.7944 or FNEF8-bin_25_2.CDS.9678 or FNEF8-bin_25_2.CDS.5602 or FNEF8-bin_25_2.CDS.7750 or FNEF8-bin_25_2.CDS.5526)).
- H2O + O-Phospho-L-homoserine -> Phosphate + L-Threonine in the cytosol_0. O phospho L homoserine phosphate lyase adding waterL threonine forming (EC 4.2.3.1, 4.2.99.2), encoded by FNEF8-bin_25_2.CDS.7682.
- NAD + L-Threonine <-> NADH + H+ + L-2-Amino-acetoacetate in the cytosol_0. L-Threonine:NAD+ oxidoreductase (EC 1.1.1.103), encoded by ((FNEF8-bin_25_2.CDS.8656)) or ((FNEF8-bin_25_2.CDS.8656)).
- Acetyl-CoA + Glycine <-> CoA + L-2-Amino-acetoacetate in the cytosol_0. Acetyl CoA glycine C acetyltransferase (EC 2.3.1.29), encoded by FNEF8-bin_25_2.CDS.8657 or FNEF8-bin_25_2.CDS.6479 or FNEF8-bin_25_2.CDS.6171.
- L-Threonine <-> Glycine + Acetaldehyde in the cytosol_0. L threonine acetaldehyde lyase glycine forming (EC 4.1.2.5), encoded by FNEF8-bin_25_2.CDS.9648.
- Glycine + L-Arginine <-> Ornithine + Glycocyamine in the cytosol_0. L-Arginine:glycine amidinotransferase (EC 2.1.4.1), encoded by FNEF8-bin_25_2.CDS.7824.
- H2O + Cystathionine -> NH3 + L-Cysteine + 2-Oxobutyrate in the cytosol_0. L cystathionine cysteine lyase deaminating 2 oxobutanoate forming (EC 4.4.1.1), encoded by FNEF8-bin_25_2.CDS.7346 or FNEF8-bin_25_2.CDS.6582.
- D-Serine -> NH3 + Pyruvate in the cytosol_0. D-serine ammonia-lyase (EC 4.3.1.18), encoded by FNEF8-bin_25_2.CDS.8863.